Cardiolipin Biosynthesis CL(18:4(6Z,9Z,12Z,15Z)/20:2(11Z,14Z)/18:1(9Z)/18:4(6Z,9Z,12Z,15Z)) (SMP0246479)

Organism: Homo sapiens
Category: Metabolic

Summary:
Cardiolipin (CL) is an important component of the inner mitochondrial membrane where it constitutes about 20% of the total lipid composition. It is essential for the optimal function of numerous enzymes that are involved in mitochondrial energy metabolism (Wikipedia). Cardiolipin biosynthesis occurs mainly in the mitochondria, but there also exists an alternative synthesis route for CDP-diacylglycerol that takes place in the endoplasmic reticulum. This second route may supplement this pathway. All membrane-localized enzymes are coloured dark green in the image. First, dihydroxyacetone phosphate (or glycerone phosphate) from glycolysis is used by the cytosolic enzyme glycerol-3-phosphate dehydrogenase [NAD(+)] to synthesize sn-glycerol 3-phosphate. Second, the mitochondrial outer membrane enzyme glycerol-3-phosphate acyltransferase esterifies an acyl-group to the sn-1 position of sn-glycerol 3-phosphate to form 1-acyl-sn-glycerol 3-phosphate (lysophosphatidic acid or LPA). Third, the enzyme 1-acyl-sn-glycerol-3-phosphate acyltransferase converts LPA into phosphatidic acid (PA or 1,2-diacyl-sn-glycerol 3-phosphate) by esterifying an acyl-group to the sn-2 position of the glycerol backbone. PA is then transferred to the inner mitochondrial membrane to continue cardiolipin synthesis. Fourth, magnesium-dependent phosphatidate cytidylyltransferase catalyzes the conversion of PA into CDP-diacylglycerol. Fifth, CDP-diacylglycerol--glycerol-3-phosphate 3-phosphatidyltransferase synthesizes phosphatidylglycerophosphate (PGP). Sixth, phosphatidylglycerophosphatase and protein-tyrosine phosphatase dephosphorylates PGP to form phosphatidylglycerol (PG). Last, cardiolipin synthase catalyzes the synthesis of cardiolipin by transferring a phosphatidyl group from a second CDP-diacylglycerol to PG. It requires a divalent metal cation cofactor.

Reactions among these elements:
1. Dihydroxyacetone phosphate + NADH => Glycerol 3-phosphate + NAD; catalyst: Glycerol-3-phosphate dehydrogenase [NAD(+)], cytoplasmic (GPD1)
2. Stearidonoyl-CoA + Glycerol 3-phosphate => Coenzyme A + LysoPA(18:4(6Z,9Z,12Z,15Z)/0:0); catalyst: Glycerol-3-phosphate acyltransferase (GPAM)
3. LysoPA(18:4(6Z,9Z,12Z,15Z)/0:0) + Eicosadienoyl-CoA => Coenzyme A + PA(18:4(6Z,9Z,12Z,15Z)/20:2(11Z,14Z)); catalyst: 1-Acyl-sn-glycerol-3-phosphate acyltransferase epsilon

Proteins:
Glycerol-3-phosphate dehydrogenase [NAD(+)], cytoplasmic (GPD1, P21695); 1-Acyl-sn-glycerol-3-phosphate acyltransferase epsilon (AGPAT5, Q9NUQ2); Phosphatidate cytidylyltransferase 2 (CDS2, O95674); CDP-diacylglycerol--glycerol-3-phosphate 3-phosphatidyltransferase, mitochondrial (PGS1, Q32NB8); Phosphatidylglycerophosphatase and protein-tyrosine phosphatase 1 (PTPMT1, Q8WUK0); Cardiolipin synthase (CRLS1, Q9UJA2); Glycerol-3-phosphate acyltransferase

Genes in the diagram:
GPAM

Metabolites:
Coenzyme A; Cytidine monophosphate; Cytidine triphosphate; Dihydroxyacetone phosphate; Eicosadienoyl-CoA; Glycerol 3-phosphate; Hydrogen Ion; LysoPA(18:4(6Z,9Z,12Z,15Z)/0:0); NAD; NADH; PA(18:4(6Z,9Z,12Z,15Z)/20:2(11Z,14Z)); PG(16:0/16:0); Phosphate; Pyrophosphate; Stearidonoyl-CoA; Water

References:
PMID 16678169, PMID 21173190, PMID 22409430, PMID 18238778, PMID 16460752, PMID 24549054, PMID 7772607, PMID 14702039, PMID 17974005